# Monobactam biosynthesis - Bacillus anthracis A16R
KEGG pathway banr00261
Organism: Bacillus anthracis A16R (Prokaryotes > Bacteria > Bacilli > Bacillus)
Genes are placed on KEGG's reference pathway by orthology. The organism may not use every step.
Class: Metabolism > Biosynthesis of other secondary metabolites

[Reactions]
* L-4-Hydroxyphenylglycine + L-Arginine + L-Serine => Nocardicin G. 5 ATP + 3 L-4-Hydroxyphenylglycine + L-Arginine + L-Serine + H2O <=> 5 AMP + 5 Diphosphate + Nocardicin G + L-4-Hydroxyphenylglycyl-L-arginine (R10880). Catalysed by MbtH protein: A16R_24330.
* L-Aspartate => 4-Phospho-L-aspartate. ATP + L-Aspartate <=> ADP + 4-Phospho-L-aspartate (R00480, EC 2.7.2.4). Catalysed by aspartate kinase: A16R_18690, A16R_39890.
* Sulfate => Adenylyl sulfate. ATP + Sulfate <=> Diphosphate + Adenylyl sulfate (R00529, EC 2.7.7.4). Catalysed by sulfate adenylyltransferase: A16R_15040.
* Pyruvate + L-Aspartate 4-semialdehyde => (2S,4S)-4-Hydroxy-2,3,4,5-tetrahydrodipicolinate. L-Aspartate 4-semialdehyde + Pyruvate <=> (2S,4S)-4-Hydroxy-2,3,4,5-tetrahydrodipicolinate + H2O (R10147, EC 4.3.3.7). Catalysed by 4-hydroxy-tetrahydrodipicolinate synthase: A16R_39880, A16R_29080.
* (2S,4S)-4-Hydroxy-2,3,4,5-tetrahydrodipicolinate => 2,3,4,5-Tetrahydrodipicolinate. 2,3,4,5-Tetrahydrodipicolinate + NAD+ + H2O <=> (2S,4S)-4-Hydroxy-2,3,4,5-tetrahydrodipicolinate + NADH + H+ (R04198, EC 1.17.1.8). Catalysed by 4-hydroxy-tetrahydrodipicolinate reductase: A16R_16150.
* (2S,4S)-4-Hydroxy-2,3,4,5-tetrahydrodipicolinate => 2,3,4,5-Tetrahydrodipicolinate. 2,3,4,5-Tetrahydrodipicolinate + NADP+ + H2O <=> (2S,4S)-4-Hydroxy-2,3,4,5-tetrahydrodipicolinate + NADPH + H+ (R04199, EC 1.17.1.8). Catalysed by 4-hydroxy-tetrahydrodipicolinate reductase: A16R_16150.

[Other genes on the map]
* A16R_39900: aspartate-semialdehyde dehydrogenase [K00133; EC 1.2.1.11]
* A16R_24950: aspartate-semialdehyde dehydrogenase [K00133; EC 1.2.1.11]
